Tryptophan metabolism in Clostridiales bacterium 1 7 47FAA  & VE202-28 (metagenomic species pangenome msp_0772)
Subsystem of Gut microbiome atlas model msp_0772, a genome-scale metabolic model of Clostridiales bacterium 1 7 47FAA  & VE202-28 (metagenomic species pangenome msp_0772). It holds 6 reactions.
The model file names no subsystems; reactions are grouped by the subsystem or pathway that their identifiers have in BiGG, VMH, KEGG or MetaCyc, so a group may be only a fragment of its pathway.

1. N-Formylanthranilate amidohydrolase (rxn00729), EC 3.5.1.9
   H2O + Formylanthranilate ⇌ Formate + H+ + Anthranilate  (cytosol)

2. N-Formyl-L-kynurenine amidohydrolase (rxn01437), EC 3.5.1.9
   H2O + N-Formylkynurenine ⇌ Formate + H+ + L-Kynurenine  (cytosol)

3. Aryl-formylamine amidohydrolase (rxn03362), EC 3.5.1.9
   H2O + 5-Hydroxy-N-formylkynurenine ⇌ Formate + H+ + 5-Hydroxykynurenine  (cytosol)

4. Indole-3-acetaldehyde:NAD+ oxidoreductase (rxn01937), EC 1.2.1.3
   H2O + NAD + Indoleacetaldehyde → NADH + 2 H+ + Indoleacetate  (cytosol)

5. Indole-3-acetamide amidohydrolase (rxn02222), EC 3.5.1.4
   H2O + Indole-3-acetamide → NH3 + Indoleacetate  (cytosol)

6. 5-Hydroxyindoleacetaldehyde:NAD+ oxidoreductase (rxn03354), EC 1.2.1.3
   H2O + NAD + 5-Hydroxyindoleacetaldehyde → NADH + 2 H+ + 5-Hydroxyindoleacetate  (cytosol)